One subsystem of Path2Models BMID000000141806, a genome-scale metabolic model of Parachlamydia acanthamoebae (strain UV7): 2 reactions and 2 genes.
The model assigns no subsystems; reactions are grouped by the KEGG pathway of their KEGG reaction, so a group may be only a fragment of its pathway. Arrows are two-way because the pipeline did not curate directions.

1. retinol:NAD+ oxidoreductase, EC 1.1.1.1, 1.1.1.105
   H(+) + NADH(2-) + retinal <=> all-trans-retinol + NAD(+)  (intracellular)
   Genes: PUV_02790 or PUV_19940

2. retinol: NADP+ oxidoreductase, EC 1.1.1.-, 1.1.1.105, 1.1.1.300
   H(+) + retinal + NADPH <=> all-trans-retinol + NADP(+)  (intracellular)
   Genes: PUV_02790 or PUV_19940

Subsystem: Retinol metabolism